Nucleotides and nucleic acids in an organism or community that the file does not name
Subsystem of lane122s000538_bin.1.p (franciscozorrilla/soil_auxo), a genome-scale metabolic model of an organism or community that the file does not name. It holds 14 reactions and 9 genes.
The model file names no subsystems; reactions are grouped by the subsystem or pathway that their identifiers have in BiGG, VMH, KEGG or MetaCyc, so a group may be only a fragment of its pathway.

- 3 AMP + H2O <=> Adenosine + Phosphate in the cytosol. 3  nucleotidase  3  AMP (EC 3.1.3.6), encoded by NODE_3_length_501519_cov_136_749281_46. Rhea 27898, 27899; KEGG R01562; MetaNetX MNXR94935.
- 3 UMP + H2O <=> Phosphate + Uridine in the cytosol. 3  nucleotidase  3  UMP (EC 3.1.3.6), encoded by NODE_3_length_501519_cov_136_749281_46. Rhea 27890, 27891; KEGG R01877; MetaNetX MNXR94932.
- 3 CMP + H2O <=> Cytidine + Phosphate in the cytosol. 3  nucleotidase  3  cMP (EC 3.1.3.6), encoded by NODE_3_length_501519_cov_136_749281_46. Rhea 27894, 27895; KEGG R02370; MetaNetX MNXR94934.
- Guanosine 3 phosphate + H2O <=> Guanosine + Phosphate in the cytosol. 3  nucleotidase  guanosine 3  phosphate (EC 3.1.3.6), encoded by NODE_3_length_501519_cov_136_749281_46. Rhea 27862, 27863; KEGG R02148; MetaNetX MNXR94936.
- ATP + Deoxycytidine => ADP + DCMP + H+ in the cytosol. Deoxycytidine kinase (EC 2.7.1.145, 2.7.1.213, 2.7.1.74), encoded by NODE_31_length_14892_cov_180_731826_9. Rhea 46040, 46041; KEGG R01666; MetaNetX MNXR95433.
- ATP + Deoxyinosine => ADP + DIMP C10H12N4O7P + H+ in the cytosol. Deoxyinosine kinase, encoded by NODE_31_length_14892_cov_180_731826_8. MetaNetX MNXR97464.
- GTP + Nicotinamide adenine dinucleotide => GDP + H+ + Nicotinamide adenine dinucleotide phosphate in the cytosol. NAD kinase  GTP (EC 2.7.1.23), encoded by NODE_7_length_321939_cov_138_939334_126. MetaNetX MNXR101883.
- DATP + Nicotinamide adenine dinucleotide => DADP + H+ + Nicotinamide adenine dinucleotide phosphate in the cytosol. NAD kinase  dATP (EC 2.7.1.23), encoded by NODE_7_length_321939_cov_138_939334_126. MetaNetX MNXR101884.
- DGTP + Nicotinamide adenine dinucleotide => DGDP + H+ + Nicotinamide adenine dinucleotide phosphate in the cytosol. NAD kinase  dGTP (EC 2.7.1.23), encoded by NODE_7_length_321939_cov_138_939334_126. MetaNetX MNXR101885.
- DCTP + Nicotinamide adenine dinucleotide => DCDP + H+ + Nicotinamide adenine dinucleotide phosphate in the cytosol. NAD kinase  dCTP (EC 2.7.1.23), encoded by NODE_7_length_321939_cov_138_939334_126. MetaNetX MNXR101886.
- DTTP + Nicotinamide adenine dinucleotide => DTDP + H+ + Nicotinamide adenine dinucleotide phosphate in the cytosol. NAD kinase  dTTP (EC 2.7.1.23), encoded by NODE_7_length_321939_cov_138_939334_126. MetaNetX MNXR101887.
- ATP + N2-Formyl-N1-(5-phospho-D-ribosyl)glycinamide + L-Glutamine + H2O => ADP + 2-(Formamido)-N1-(5-phospho-D-ribosyl)acetamidine + L-Glutamate + 2 H+ + Phosphate in the cytosol. Phosphoribosylformylglycinamidine synthase (EC 6.3.5.3), encoded by NODE_10_length_203101_cov_161_760723_5 and NODE_10_length_203101_cov_161_760723_6 and NODE_10_length_203101_cov_161_760723_7. Rhea 17129, 17130; MetaNetX MNXR138721.
- ATP + 2-(Formamido)-N1-(5-phospho-D-ribosyl)acetamidine => ADP + 5-amino-1-(5-phospho-D-ribosyl)imidazole + H+ + Phosphate in the cytosol. Phosphoribosylaminoimidazole synthetase (EC 6.3.3.1), encoded by NODE_10_length_203101_cov_161_760723_9. Rhea 23032, 23033; MetaNetX MNXR138720.
- 2 H2O + O2 + Urate => Allantoin + CO2 + Hydrogen peroxide in the cytosol. Uricase (EC 1.7.3.3), encoded by NODE_15_length_112641_cov_117_613047_79. Rhea 30651, 30652; MetaNetX MNXR105159.